Biosynthesis of unsaturated fatty acids - Curtobacterium sp. 458
KEGG pathway curb01040
Organism: Curtobacterium sp. 458 (Prokaryotes > Bacteria > Actinomycetota > Curtobacterium)
Genes are placed on KEGG's reference pathway by orthology. The organism may not use every step.
Only part of this genome's gene assignments is listed here.
Class: Metabolism > Lipid metabolism

Reactions:
* (6Z,9Z,12Z,15Z,18Z,21Z)-Tetracosahexaenoyl-CoA => (2E,6Z,9Z,12Z,15Z,18Z,21Z)-Tetracosaheptaenoyl-CoA. (6Z,9Z,12Z,15Z,18Z,21Z)-Tetracosahexaenoyl-CoA + Oxygen <=> (2E,6Z,9Z,12Z,15Z,18Z,21Z)-Tetracosaheptaenoyl-CoA + Hydrogen peroxide (R07934, EC 1.3.3.6). Catalysed by acyl-CoA oxidase: QPJ90_14140.
* (6Z,9Z,12Z,15Z,18Z)-Tetracosapentaenoyl-CoA => (2E,6Z,9Z,12Z,15Z,18Z)-Tetracosahexaenoyl-CoA. (6Z,9Z,12Z,15Z,18Z)-Tetracosapentaenoyl-CoA + Oxygen <=> (2E,6Z,9Z,12Z,15Z,18Z)-Tetracosahexaenoyl-CoA + Hydrogen peroxide (R07950, EC 1.3.3.6). Catalysed by acyl-CoA oxidase: QPJ90_14140.
